One subsystem of Lactobacillus rhamnosus strain LR5 (Tjmoutinho/Lactobacillus), a genome-scale metabolic model of Lacticaseibacillus rhamnosus: 11 reactions and 7 genes.
The model file names no subsystems; reactions are grouped by the subsystem or pathway that their identifiers have in BiGG, VMH, KEGG or MetaCyc, so a group may be only a fragment of its pathway.

- NADP + 5-Methyltetrahydrofolate ⇌ NADPH + H+ + 5-10-Methylenetetrahydrofolate in the cytosol. 5-methyltetrahydrofolate:NADP+ oxidoreductase (EC 1.5.1.20), encoded by 47715_._310_._peg_._546.
- NADP + 5-10-Methylenetetrahydrofolate ⇌ NADPH + 5-10-Methenyltetrahydrofolate in the cytosol. 5,10-methylenetetrahydrofolate:NADP+ oxidoreductase (EC 1.5.1.5), encoded by 47715_._310_._peg_._1598 and 47715_._310_._peg_._1598.
- H2O + 5-10-Methenyltetrahydrofolate ⇌ H+ + 10-Formyltetrahydrofolate in the cytosol. 5,10-Methenyltetrahydrofolate 5-hydrolase(decyclizing) (EC 3.5.4.9), encoded by 47715_._310_._peg_._1426 or (47715_._310_._peg_._1598 and 47715_._310_._peg_._1598).
- ATP + Formate + Tetrahydrofolate ⇌ ADP + Phosphate + 10-Formyltetrahydrofolate in the cytosol. Formate:tetrahydrofolate ligase (ADP-forming) (EC 6.3.4.3), encoded by 47715_._310_._peg_._1426.
- 2 H+ + Tetrahydrofolate + N-Formyl-GAR ⇌ H2O + 5-10-Methenyltetrahydrofolate + GAR in the cytosol. rxn03005 (EC 2.1.2.2), encoded by 47715_._310_._peg_._1727.
- H2O + 5-10-Methenyltetrahydrofolate ⇌ H+ + 5-Formyltetrahydrofolate in the cytosol. S-Aminomethyldihydrolipoylprotein:(6S)-tetrahydrofolate aminomethyltransferase (ammonia-forming) (EC 2.1.2.10), encoded by 47715_._310_._peg_._1727.
- L-Glutamate + 5-Formyltetrahydrofolate ⇌ H+ + Tetrahydrofolate + N-Formyl-L-glutamate in the cytosol. 5-Formyltetrahydrofolate:L-glutamate N-formiminotransferase (EC 2.1.2.5), encoded by 47715_._310_._peg_._1585.
- NADP + Tetrahydrofolate ⇌ NADPH + H+ + Dihydrofolate in the cytosol. 5,6,7,8-Tetrahydrofolate:NADP+ oxidoreductase (EC 1.5.1.3), encoded by 47715_._310_._peg_._1356.
- NADP + Dihydrofolate ⇌ NADPH + H+ + Folate in the cytosol. Dihydrofolate:NADP+ oxidoreductase (EC 1.5.1.3), encoded by 47715_._310_._peg_._1356.
- ATP + 5-Formyltetrahydrofolate → ADP + Phosphate + 5-10-Methenyltetrahydrofolate in the cytosol. 5-Formyltetrahydrofolate cyclo-ligase (ADP-forming) (EC 6.3.3.2), encoded by 47715_._310_._peg_._664.
- NAD + 5-Methyltetrahydrofolate ⇌ NADH + H+ + 5-10-Methylenetetrahydrofolate in the cytosol. 5-methyltetrahydrofolate:NAD+ oxidoreductase (EC 1.5.1.20), encoded by 47715_._310_._peg_._546.

Genes: 47715_._310_._peg_._546, 47715_._310_._peg_._1598, 47715_._310_._peg_._1585, 47715_._310_._peg_._1426, 47715_._310_._peg_._664, 47715_._310_._peg_._1727, 47715_._310_._peg_._1356

Subsystem: One carbon pool by folate